Glutathione metabolism in Enterococcus faecium E1258
Subsystem of AGORA2 Enterococcus faecium E1258, a genome-scale metabolic model of Enterococcus faecium E1258, version 2.01. It holds 4 reactions and 5 genes.

1. Alanyl Aminopeptidase (Cys-Gly) (AMPTASECG), EC 3.4.11.1, 3.4.11.2, 3.4.11.23, 3.4.13.-, 3.4.13.18
   L-cysteinylglycine + H2O -> L-cysteine + Glycine  (cytosol)
   Genes: OGW_RS15275 or OGW_RS15510 or OGW_RS16340

2. Gamma-Glutamylcysteine Synthetase (GLUCYS), EC 6.3.2.2
   ATP + L-cysteine + L-glutamate -> ADP + gamma-L-Glutamyl-L-cysteine + H+ + phosphate  (cytosol)
   Genes: OGW_RS14180

3. Glutathione Synthetase (GTHS), EC 6.3.2.3
   ATP + gamma-L-Glutamyl-L-cysteine + Glycine -> ADP + Reduced glutathione + H+ + phosphate  (cytosol)
   Genes: OGW_RS14180

4. glutathione disulfide reductase (GTHRD), EC 1.8.1.7
   2 Reduced glutathione + NADP+ <-> Oxidized glutathione + H+ + NADPH  (cytosol)
   Genes: OGW_RS17540

Genes: OGW_RS15275, OGW_RS15510, OGW_RS16340, OGW_RS14180, OGW_RS17540